Lactobacillus brevis strain TMW 1.2113 (Tjmoutinho/Lactobacillus): Reactions with no subsystem (part 2 of 3)
Organism: Levilactobacillus brevis
304 reactions and 230 genes.

100. 13-methyl-tetra-decanoyl-ACP:malonyl-[acyl-carrier-protein] C-acyltransferase (decarboxylating) (rxn05404_c), EC 2.3.1.0
   Malonyl-acyl-carrierprotein- + 13-methyl-tetra-decanoyl-ACP -> CO2 + ACP + 15-methyl-3-oxo-hexa-decanoyl-ACP  (cytosol)
   Genes: 1580__SBML_DOTvSBML_DOT__peg_._1555 and 1580__SBML_DOTvSBML_DOT__peg_._1559

101. 15-methyl-3-oxo-hexa-decanoyl-ACP:NADP+ oxidoreductase (rxn05405_c), EC 1.1.1.0
   NADPH + H+ + 15-methyl-3-oxo-hexa-decanoyl-ACP -> NADP + 15-methyl-3-hydroxy-hexa-decanoyl-ACP  (cytosol)

102. 15-methyl-3-hydroxy-hexa-decanoyl-ACP hydro-lyase (rxn05406_c), EC 4.2.1.0
   15-methyl-3-hydroxy-hexa-decanoyl-ACP -> H2O + 15-methyl-trans-hexa-dec-2-enoyl-ACP  (cytosol)

103. 15-methyl-trans-hexa-dec-2-enoyl-ACP:NAD+ oxidoreductase (A-specific) (rxn05444_c), EC 1.3.1.0
   NADH + H+ + 15-methyl-trans-hexa-dec-2-enoyl-ACP -> NAD + 15-methyl-hexa-decanoyl-ACP  (cytosol)
   Genes: 1580__SBML_DOTvSBML_DOT__peg_._1549

104. 4-methyl-3-oxo-hexanoyl-ACP:NADP+ oxidoreductase (rxn05360_c), EC 1.1.1.0
   NADPH + H+ + 4-methyl-3-oxo-hexanoyl-ACP -> NADP + 4-methyl-3-hydroxy-hexanoyl-ACP  (cytosol)

105. 4-methyl-3-hydroxy-hexanoyl-ACP hydro-lyase (rxn05361_c), EC 4.2.1.0
   4-methyl-3-hydroxy-hexanoyl-ACP -> H2O + 4-methyl-trans-hex-2-enoyl-ACP  (cytosol)

106. 4-methyl-trans-hex-2-enoyl-ACP:NAD+ oxidoreductase (A-specific) (rxn05433_c), EC 1.3.1.0
   NADH + H+ + 4-methyl-trans-hex-2-enoyl-ACP -> NAD + 4-methyl-hexanoyl-ACP  (cytosol)
   Genes: 1580__SBML_DOTvSBML_DOT__peg_._1549

107. 4-methyl-hexanoyl-ACP:malonyl-[acyl-carrier-protein] C-acyltransferase (decarboxylating) (rxn05363_c), EC 2.3.1.0
   Malonyl-acyl-carrierprotein- + 4-methyl-hexanoyl-ACP -> CO2 + ACP + 6-methyl-3-oxo-octanoyl-ACP  (cytosol)
   Genes: 1580__SBML_DOTvSBML_DOT__peg_._1555 and 1580__SBML_DOTvSBML_DOT__peg_._1559

108. 6-methyl-3-oxo-octanoyl-ACP:NADP+ oxidoreductase (rxn05364_c), EC 1.1.1.0
   NADPH + H+ + 6-methyl-3-oxo-octanoyl-ACP -> NADP + 6-methyl-3-hydroxy-octanoyl-ACP  (cytosol)

109. 6-methyl-3-hydroxy-octanoyl-ACP hydro-lyase (rxn05365_c), EC 4.2.1.0
   6-methyl-3-hydroxy-octanoyl-ACP -> H2O + 6-methyl-trans-oct-2-enoyl-ACP  (cytosol)

110. 6-methyl-trans-oct-2-enoyl-ACP:NAD+ oxidoreductase (A-specific) (rxn05434_c), EC 1.3.1.0
   NADH + H+ + 6-methyl-trans-oct-2-enoyl-ACP -> NAD + 6-methyl-octanoyl-ACP  (cytosol)
   Genes: 1580__SBML_DOTvSBML_DOT__peg_._1549

111. 6-methyl-octanoyl-ACP:malonyl-[acyl-carrier-protein] C-acyltransferase (decarboxylating) (rxn05367_c), EC 2.3.1.0
   Malonyl-acyl-carrierprotein- + 6-methyl-octanoyl-ACP -> CO2 + ACP + 8-methyl-3-oxo-decanoyl-ACP  (cytosol)
   Genes: 1580__SBML_DOTvSBML_DOT__peg_._1555 and 1580__SBML_DOTvSBML_DOT__peg_._1559

112. 8-methyl-3-oxo-decanoyl-ACP:NADP+ oxidoreductase (rxn05368_c), EC 1.1.1.0
   NADPH + H+ + 8-methyl-3-oxo-decanoyl-ACP -> NADP + 8-methyl-3-hydroxy-decanoyl-ACP  (cytosol)

113. 8-methyl-3-hydroxy-decanoyl-ACP hydro-lyase (rxn05369_c), EC 4.2.1.0
   8-methyl-3-hydroxy-decanoyl-ACP -> H2O + 8-methyl-trans-dec-2-enoyl-ACP  (cytosol)

114. 8-methyl-trans-dec-2-enoyl-ACP:NAD+ oxidoreductase (A-specific) (rxn05435_c), EC 1.3.1.0
   NADH + H+ + 8-methyl-trans-dec-2-enoyl-ACP -> NAD + 8-methyl-decanoyl-ACP  (cytosol)
   Genes: 1580__SBML_DOTvSBML_DOT__peg_._1549

115. 8-methyl-decanoyl-ACP:malonyl-[acyl-carrier-protein] C-acyltransferase (decarboxylating) (rxn05371_c), EC 2.3.1.0
   Malonyl-acyl-carrierprotein- + 8-methyl-decanoyl-ACP -> CO2 + ACP + 10-methyl-3-oxo-dodecanoyl-ACP  (cytosol)
   Genes: 1580__SBML_DOTvSBML_DOT__peg_._1555 and 1580__SBML_DOTvSBML_DOT__peg_._1559

116. 10-methyl-3-oxo-dodecanoyl-ACP:NADP+ oxidoreductase (rxn05372_c), EC 1.1.1.0
   NADPH + H+ + 10-methyl-3-oxo-dodecanoyl-ACP -> NADP + 10-methyl-3-hydroxy-dodecanoyl-ACP  (cytosol)

117. 10-methyl-3-hydroxy-dodecanoyl-ACP hydro-lyase (rxn05373_c), EC 4.2.1.0
   10-methyl-3-hydroxy-dodecanoyl-ACP -> H2O + 10-methyl-trans-dodec-2-enoyl-ACP  (cytosol)

118. 10-methyl-trans-dodec-2-enoyl-ACP:NAD+ oxidoreductase (A-specific) (rxn05436_c), EC 1.3.1.0
   NADH + H+ + 10-methyl-trans-dodec-2-enoyl-ACP -> NAD + 10-methyl-dodecanoyl-ACP  (cytosol)
   Genes: 1580__SBML_DOTvSBML_DOT__peg_._1549

119. 10-methyl-dodecanoyl-ACP:malonyl-[acyl-carrier-protein] C-acyltransferase (decarboxylating) (rxn05375_c), EC 2.3.1.0
   Malonyl-acyl-carrierprotein- + 10-methyl-dodecanoyl-ACP -> CO2 + ACP + 12-methyl-3-oxo-tetra-decanoyl-ACP  (cytosol)
   Genes: 1580__SBML_DOTvSBML_DOT__peg_._1555 and 1580__SBML_DOTvSBML_DOT__peg_._1559

120. 12-methyl-3-oxo-tetra-decanoyl-ACP:NADP+ oxidoreductase (rxn05376_c), EC 1.1.1.0
   NADPH + H+ + 12-methyl-3-oxo-tetra-decanoyl-ACP -> NADP + 12-methyl-3-hydroxy-tetra-decanoyl-ACP  (cytosol)

121. 12-methyl-3-hydroxy-tetra-decanoyl-ACP hydro-lyase (rxn05377_c), EC 4.2.1.0
   12-methyl-3-hydroxy-tetra-decanoyl-ACP -> H2O + 12-methyl-trans-tetra-dec-2-enoyl-ACP  (cytosol)

122. 12-methyl-trans-tetra-dec-2-enoyl-ACP:NAD+ oxidoreductase (A-specific) (rxn05437_c), EC 1.3.1.0
   NADH + H+ + 12-methyl-trans-tetra-dec-2-enoyl-ACP -> NAD + 12-methyl-tetra-decanoyl-ACP  (cytosol)
   Genes: 1580__SBML_DOTvSBML_DOT__peg_._1549

123. 12-methyl-tetra-decanoyl-ACP:malonyl-[acyl-carrier-protein] C-acyltransferase (decarboxylating) (rxn05379_c), EC 2.3.1.0
   Malonyl-acyl-carrierprotein- + 12-methyl-tetra-decanoyl-ACP -> CO2 + ACP + 14-methyl-3-oxo-hexa-decanoyl-ACP  (cytosol)
   Genes: 1580__SBML_DOTvSBML_DOT__peg_._1555 and 1580__SBML_DOTvSBML_DOT__peg_._1559

124. 14-methyl-3-oxo-hexa-decanoyl-ACP:NADP+ oxidoreductase (rxn05380_c), EC 1.1.1.0
   NADPH + H+ + 14-methyl-3-oxo-hexa-decanoyl-ACP -> NADP + 14-methyl-3-hydroxy-hexa-decanoyl-ACP  (cytosol)

125. 14-methyl-3-hydroxy-hexa-decanoyl-ACP hydro-lyase (rxn05381_c), EC 4.2.1.0
   14-methyl-3-hydroxy-hexa-decanoyl-ACP -> H2O + 14-methyl-trans-hexa-dec-2-enoyl-ACP  (cytosol)

126. 14-methyl-trans-hexa-dec-2-enoyl-ACP:NAD+ oxidoreductase (A-specific) (rxn05438_c), EC 1.3.1.0
   NADH + H+ + 14-methyl-trans-hexa-dec-2-enoyl-ACP -> NAD + 14-methyl-hexa-decanoyl-ACP  (cytosol)
   Genes: 1580__SBML_DOTvSBML_DOT__peg_._1549

127. isohexadecanoyl-lipoteichoic acid synthesis (n=24), linked, unsubstituted (rxn10297_c), EC 2.7.8.12
   24 CDPglycerol + Diglucosyl-1,2 diisohexadecanoylglycerol <-> 24 CMP + 24 H+ + Isohexadecanoyllipoteichoic acid (n=24), linked, unsubstituted  (cytosol)
   Genes: 1580__SBML_DOTvSBML_DOT__peg_._1318 or 1580__SBML_DOTvSBML_DOT__peg_._2245

128. isohexadecanoyl-lipoteichoic acid synthesis (n=24), unlinked, D-alanine substituted (rxn10324_c)
   24 ATP + 24 D-Alanine + Isohexadecanoyllipoteichoic acid (n=24), linked, unsubstituted -> 24 PPi + 24 AMP + 48 H+ + Isohexadecanoyllipoteichoic acid (n=24), linked, D-alanine substituted  (cytosol)
   Genes: 1580__SBML_DOTvSBML_DOT__peg_._1293

129. isohexadecanoyl-lipoteichoic acid synthesis (n=24), linked, glucose substituted (rxn10306_c), EC 2.4.1.52
   24 UDP-glucose + Isohexadecanoyllipoteichoic acid (n=24), linked, unsubstituted <-> 24 UDP + Isohexadecanoyllipoteichoic acid (n=24), linked, glucose substituted  (cytosol)
   Genes: 1580__SBML_DOTvSBML_DOT__peg_._1133 or 1580__SBML_DOTvSBML_DOT__peg_._1138 or 1580__SBML_DOTvSBML_DOT__peg_._1139 or 1580__SBML_DOTvSBML_DOT__peg_._1140

130. (S,S)-Butane-2,3-diol:NAD+ oxidoreductase (rxn02632_c)
   NAD + (S,S)-2,3-Butanediol <-> NADH + H+ + (S)-Acetoin  (cytosol)
   Genes: 1580__SBML_DOTvSBML_DOT__peg_._636

131. DNA replication (rxn13783_c)
   -> DNA replication  (cytosol)
   Genes: (1580__SBML_DOTvSBML_DOT__peg_._1385 or 1580__SBML_DOTvSBML_DOT__peg_._1386) and (1580__SBML_DOTvSBML_DOT__peg_._1577 or 1580__SBML_DOTvSBML_DOT__peg_._1578) and 1580__SBML_DOTvSBML_DOT__peg_._1 and 1580__SBML_DOTvSBML_DOT__peg_._1220 and 1580__SBML_DOTvSBML_DOT__peg_._13 and 1580__SBML_DOTvSBML_DOT__peg_._1341 and 1580__SBML_DOTvSBML_DOT__peg_._1347 and 1580__SBML_DOTvSBML_DOT__peg_._1348 and 1580__SBML_DOTvSBML_DOT__peg_._1359 and 1580__SBML_DOTvSBML_DOT__peg_._1378 and 1580__SBML_DOTvSBML_DOT__peg_._1387 and 1580__SBML_DOTvSBML_DOT__peg_._1593 and 1580__SBML_DOTvSBML_DOT__peg_._1670 and 1580__SBML_DOTvSBML_DOT__peg_._2001 and 1580__SBML_DOTvSBML_DOT__peg_._2007 and 1580__SBML_DOTvSBML_DOT__peg_._3 and 1580__SBML_DOTvSBML_DOT__peg_._7 and 1580__SBML_DOTvSBML_DOT__peg_._8 and 1580__SBML_DOTvSBML_DOT__peg_._821

132. ATP:guanidinoethyyl-methyl-phosphate phosphotransferase (rxn03046_c), EC 2.7.3.7
   ATP + Guanidinoethyl methyl phosphate <-> ADP + H+ + N'-Phosphoguanidinoethyl methyl phosphate  (cytosol)
   Genes: 1580__SBML_DOTvSBML_DOT__peg_._1897

133. O-Succinylbenzoyl-CoA 1,4-dihydroxy-2-naphthoate-lyase (rxn02898_c), EC 4.1.3.36
   Succinylbenzoyl-CoA -> CoA + 1-4-Dihydroxy-2-naphthoate  (cytosol)
   Genes: 1580__SBML_DOTvSBML_DOT__peg_._98

134. ATP:D-ribose-5-phosphate 1-phosphotransferase (rxn00771_c), EC 2.7.1.18
   ATP + H+ + ribose-5-phosphate <-> ADP + Ribose 1,5-bisphosphate  (cytosol)
   Genes: 1580__SBML_DOTvSBML_DOT__peg_._1841

135. rxn03463 (rxn03463_c), EC 2.4.99.8
   CMP-N-acetylneuraminate + GT1a <-> CMP + H+ + GQ1  (cytosol)
   Genes: 1580__SBML_DOTvSBML_DOT__peg_._1604

136. Acylneuraminyl hydrolase (rxn03465_c), EC 3.2.1.18
   Neu5Ac + GT1b <-> H2O + GQ1  (cytosol)
   Genes: 1580__SBML_DOTvSBML_DOT__peg_._473

137. Lactose galactohydrolase (rxn00816_c), EC 3.2.1.108, 3.2.1.23
   H2O + LACT <-> D-Glucose + Galactose  (cytosol)
   Genes: 1580__SBML_DOTvSBML_DOT__peg_._2591 or 1580__SBML_DOTvSBML_DOT__peg_._2590

138. Maltodextrin glucosidase (maltopentaose) (rxn08934_c)
   H2O + Maltopentaose <-> D-Glucose + Maltotetraose  (cytosol)
   Genes: 1580__SBML_DOTvSBML_DOT__peg_._207

139. D-Glucose-1-phosphate:D-glucose-1-phosphate 6-phosphotransferase (rxn00013_c), EC 2.7.1.41
   2 H+ + 2 Glucose-1-phosphate <-> D-Glucose + D-glucose-1,6-biphosphate  (cytosol)
   Genes: 1580__SBML_DOTvSBML_DOT__peg_._2182 or 1580__SBML_DOTvSBML_DOT__peg_._2298 or 1580__SBML_DOTvSBML_DOT__peg_._2530

140. Maltodextrin glucosidase (maltohexaose) (rxn08935_c)
   H2O + Maltohexaose <-> D-Glucose + Maltopentaose  (cytosol)
   Genes: 1580__SBML_DOTvSBML_DOT__peg_._207

141. Maltodextrin glucosidase (maltotetraose) (rxn08933_c)
   H2O + Maltotetraose <-> D-Glucose + Amylotriose  (cytosol)
   Genes: 1580__SBML_DOTvSBML_DOT__peg_._207

142. D-glucose aldose-ketose-isomerase (rxn00223_c), EC 5.3.1.5
   D-Glucose <-> D-Fructose  (cytosol)
   Genes: 1580__SBML_DOTvSBML_DOT__peg_._2469 or 1580__SBML_DOTvSBML_DOT__peg_._1857

143. ATP:D-fructose 6-phosphotransferase (rxn00547_c), EC 2.7.1.1, 2.7.1.4
   ATP + D-Fructose <-> ADP + H+ + D-fructose-6-phosphate  (cytosol)
   Genes: 1580__SBML_DOTvSBML_DOT__peg_._230

144. ITP:D-fructose-6-phosphate 1-phosphotransferase (rxn00557_c), EC 2.7.1.11
   ITP + D-fructose-6-phosphate <-> H+ + IDP + D-fructose-1,6-bisphosphate  (cytosol)
   Genes: 1580__SBML_DOTvSBML_DOT__peg_._1079 or 1580__SBML_DOTvSBML_DOT__peg_._737

145. UTP:D-fructose-6-phosphate 1-phosphotransferase (rxn00556_c), EC 2.7.1.11
   UTP + D-fructose-6-phosphate <-> UDP + H+ + D-fructose-1,6-bisphosphate  (cytosol)
   Genes: 1580__SBML_DOTvSBML_DOT__peg_._1079 or 1580__SBML_DOTvSBML_DOT__peg_._737

146. ADP:D-fructose-6-phosphate 1-phosphotransferase (rxn04043_c), EC 2.7.1.146
   ADP + D-fructose-6-phosphate <-> AMP + 2 H+ + D-fructose-1,6-bisphosphate  (cytosol)
   Genes: 1580__SBML_DOTvSBML_DOT__peg_._1190 or 1580__SBML_DOTvSBML_DOT__peg_._155

147. CTP:D-fructose-6-phosphate 1-phosphotransferase (rxn00554_c), EC 2.7.1.11
   CTP + D-fructose-6-phosphate <-> H+ + CDP + D-fructose-1,6-bisphosphate  (cytosol)
   Genes: 1580__SBML_DOTvSBML_DOT__peg_._1079 or 1580__SBML_DOTvSBML_DOT__peg_._737

148. D-mannose-6-phosphate aldose-ketose-isomerase (rxn00559_c), EC 5.3.1.8
   D-mannose-6-phosphate <-> D-fructose-6-phosphate  (cytosol)
   Genes: 1580__SBML_DOTvSBML_DOT__peg_._785 or 1580__SBML_DOTvSBML_DOT__peg_._786

149. D-glucose-6-phosphate aldose-ketose-isomerase (rxn00558_c), EC 5.3.1.9
   D-glucose-6-phosphate <-> D-fructose-6-phosphate  (cytosol)
   Genes: 1580__SBML_DOTvSBML_DOT__peg_._1857

150. beta-D-fructose-2,6-bisphosphate 2-phosphohydrolase (rxn00550_c), EC 3.1.3.46
   H2O + D-Fructose 2,6-bisphosphate <-> Phosphate + 2 H+ + D-fructose-6-phosphate  (cytosol)
   Genes: 1580__SBML_DOTvSBML_DOT__peg_._67

151. Maltodextrin glucosidase (maltoheptaose) (rxn08936_c)
   H2O + Maltoheptaose <-> D-Glucose + Maltohexaose  (cytosol)
   Genes: 1580__SBML_DOTvSBML_DOT__peg_._207

152. beta-glucosidase (methyl-alpha-D-glucoside) (rxn09978_c), EC 3.2.1.21
   H2O + alpha-Methyl-D-glucoside <-> D-Glucose + Methanol  (cytosol)
   Genes: 1580__SBML_DOTvSBML_DOT__peg_._473

153. beta-glucosidase (rxn09979_c), EC 3.2.1.21
   H2O + beta-Methylglucoside <-> D-Glucose + Methanol  (cytosol)
   Genes: 1580__SBML_DOTvSBML_DOT__peg_._473

154. ATP:nucleoside-phosphate phosphotransferase (rxn05814_c), EC 2.7.4.4
   ATP + Nucleoside phosphate <-> ADP + NDP  (cytosol)
   Genes: 1580__SBML_DOTvSBML_DOT__peg_._1597

155. diacylglycerol kinase (n-C14:1) (rxn08296_c), EC 2.7.1.107
   ATP + 1,2-Diacyl-sn-glycerol ditetradec-7-enoyl <-> ADP + 1,2-ditetradec-7-enoyl-sn-glycerol 3-phosphate  (cytosol)
   Genes: 1580__SBML_DOTvSBML_DOT__peg_._1327

156. CDP-diacylglycerol synthetase (n-C14:1) (rxn08308_c), EC 2.7.7.41
   CTP + 1,2-ditetradec-7-enoyl-sn-glycerol 3-phosphate <-> PPi + H+ + CDP-1,2-ditetradec-7-enoylglycerol  (cytosol)
   Genes: 1580__SBML_DOTvSBML_DOT__peg_._1272

157. NADH dehydrogenase (menaquinone-8 & 0 protons) (rxn08971_c), EC 1.6.5.3
   NADH + H+ + Menaquinone 8 -> NAD + Menaquinol 8  (cytosol)
   Genes: 1580__SBML_DOTvSBML_DOT__peg_._2309

158. quinone reductase (rxn08976_c), EC 1.6.5.2, 1.6.5.3
   NADH + H+ + 2-Demethylmenaquinone 8 <-> NAD + 2-Demethylmenaquinol 8  (cytosol)
   Genes: 1580__SBML_DOTvSBML_DOT__peg_._2309

159. ATP:sedoheptulose 1-phosphotransferase (rxn02703_c), EC 2.7.1.3
   ATP + Volemulose <-> ADP + Sedoheptulose 1-phosphate  (cytosol)
   Genes: 1580__SBML_DOTvSBML_DOT__peg_._683

160. reduced-riboflavin:NAD+ oxidoreductase (rxn08521_c), EC 1.5.1.30, 1.5.1.41
   NADH + 2 H+ + Riboflavin <-> NAD + Reduced riboflavin  (cytosol)
   Genes: 1580__SBML_DOTvSBML_DOT__peg_._1607

161. 2-Acetolactate carboxy-lyase (rxn02113_c), EC 4.1.1.5
   H+ + ALCTT -> CO2 + ACTN  (cytosol)
   Genes: 1580__SBML_DOTvSBML_DOT__peg_._2121

162. NAD kinase (dTTP) (rxn10060_c), EC 2.7.1.23
   NAD + TTP <-> NADP + H+ + dTDP  (cytosol)
   Genes: 1580__SBML_DOTvSBML_DOT__peg_._1125

163. methionyl aminopeptidase (rxn12638_c)
   H2O + gly-pro-L -> Glycine + L-Proline  (cytosol)
   Genes: (1580__SBML_DOTvSBML_DOT__peg_._428 or 1580__SBML_DOTvSBML_DOT__peg_._518) or 1580__SBML_DOTvSBML_DOT__peg_._1611

164. FACOAL150(anteiso) (rxn05248_c), EC 6.2.1.3
   ATP + CoA + fa4 -> PPi + AMP + fa4coa  (cytosol)
   Genes: 1580__SBML_DOTvSBML_DOT__peg_._254

165. lactate oxidation (rxn08792_c), EC 1.1.2.3
   L-Lactate + Ubiquinone-8 -> Pyruvate + Ubiquinol-8  (cytosol)
   Genes: 1580__SBML_DOTvSBML_DOT__peg_._1207 or 1580__SBML_DOTvSBML_DOT__peg_._2086

166. 2-Acetolactate pyruvate-lyase (carboxylating) (rxn02185_c), EC 2.2.1.6
   TPP + ALCTT <-> Pyruvate + 2-Hydroxyethyl-ThPP  (cytosol)
   Genes: 1580__SBML_DOTvSBML_DOT__peg_._2122

167. isopentadecanoyl-Diacylglycerol kinase (rxn10256_c), EC 2.7.1.107
   ATP + 1,2-Diisopentadecanoyl-sn-glycerol <-> ADP + 1,2-diisopentadecanoyl-sn-glycerol 3-phosphate  (cytosol)
   Genes: 1580__SBML_DOTvSBML_DOT__peg_._1327

168. isopentadecanoyl-phosphatidate cytidylyltransferase (rxn10223_c), EC 2.7.7.41
   CTP + 1,2-diisopentadecanoyl-sn-glycerol 3-phosphate <-> PPi + H+ + CDP-1,2-diisopentadecanoylglycerol  (cytosol)
   Genes: 1580__SBML_DOTvSBML_DOT__peg_._1272

169. Biuret amidohydrolase (rxn03848_c), EC 3.5.1.84
   H2O + H+ + Biuret <-> CO2 + NH3 + Urea  (cytosol)
   Genes: 1580__SBML_DOTvSBML_DOT__peg_._1202 or 1580__SBML_DOTvSBML_DOT__peg_._446

170. diacylglycerol kinase (n-C18:1) (rxn08300_c), EC 2.7.1.107
   ATP + 1,2-Diacyl-sn-glycerol dioctadec-11-enoyl <-> ADP + 1,2-dioctadec-11-enoyl-sn-glycerol 3-phosphate  (cytosol)
   Genes: 1580__SBML_DOTvSBML_DOT__peg_._1327

171. CDP-diacylglycerol synthetase (n-C18:1) (rxn08312_c), EC 2.7.7.41
   CTP + 1,2-dioctadec-11-enoyl-sn-glycerol 3-phosphate <-> PPi + H+ + CDP-1,2-dioctadec-11-enoylglycerol  (cytosol)
   Genes: 1580__SBML_DOTvSBML_DOT__peg_._1272

172. diacylglycerol kinase (n-C16:0) (rxn08297_c), EC 2.7.1.107
   ATP + 1,2-Diacyl-sn-glycerol dihexadecanoyl <-> ADP + 1,2-dihexadecanoyl-sn-glycerol 3-phosphate  (cytosol)
   Genes: 1580__SBML_DOTvSBML_DOT__peg_._1327

173. CDP-diacylglycerol synthetase (n-C16:0) (rxn08309_c), EC 2.7.7.41
   CTP + 1,2-dihexadecanoyl-sn-glycerol 3-phosphate <-> PPi + H+ + CDP-1,2-dihexadecanoylglycerol  (cytosol)
   Genes: 1580__SBML_DOTvSBML_DOT__peg_._1272

174. 14-methyl-trans-pentadec-2-enoyl-ACP:NAD+ oxidoreductase (A-specific) (rxn05450_c), EC 1.3.1.0
   NADH + H+ + 14-methyl-trans-pentadec-2-enoyl-ACP -> NAD + 14-methyl-pentadecanoyl-ACP  (cytosol)
   Genes: 1580__SBML_DOTvSBML_DOT__peg_._1549

175. Undecaprenyl-diphospho-N-acetylmuramoyl-(N-acetylglucosamine)- (rxn03406_c), EC 6.3.1.2
   ATP + NH3 + Undecaprenyl-diphospho-N-acetylmuramoyl-(N-acetylglucosamine)-L-alanyl-D-glutamyl-L-lysyl-D-alanyl-D-alanine -> ADP + Phosphate + H+ + Undecaprenyl-diphospho-N-acetylmuramoyl-(N-acetylglucosamine)-L-alanyl-D-glutaminyl-L-lysyl-D-alanyl-D-alanine  (cytosol)
   Genes: 1580__SBML_DOTvSBML_DOT__peg_._1619

176. 10-methyl-trans-undec-2-enoyl-ACP:NAD+ oxidoreductase (A-specific) (rxn05448_c), EC 1.3.1.0
   NADH + H+ + 10-methyl-trans-undec-2-enoyl-ACP -> NAD + 10-methyl-undecanoyl-ACP  (cytosol)
   Genes: 1580__SBML_DOTvSBML_DOT__peg_._1549

177. 10-methyl-undecanoyl-ACP:malonyl-[acyl-carrier-protein] C-acyltransferase (decarboxylating) (rxn05425_c), EC 2.3.1.0
   Malonyl-acyl-carrierprotein- + 10-methyl-undecanoyl-ACP -> CO2 + ACP + 12-methyl-3-oxo-tridecanoyl-ACP  (cytosol)
   Genes: 1580__SBML_DOTvSBML_DOT__peg_._1555 and 1580__SBML_DOTvSBML_DOT__peg_._1559

178. 6-methyl-trans-hept-2-enoyl-ACP:NAD+ oxidoreductase (A-specific) (rxn05446_c), EC 1.3.1.0
   NADH + H+ + 6-methyl-trans-hept-2-enoyl-ACP -> NAD + 6-methyl-heptanoyl-ACP  (cytosol)
   Genes: 1580__SBML_DOTvSBML_DOT__peg_._1549

179. 6-methyl-heptanoyl-ACP:malonyl-[acyl-carrier-protein] C-acyltransferase (decarboxylating) (rxn05417_c), EC 2.3.1.0
   Malonyl-acyl-carrierprotein- + 6-methyl-heptanoyl-ACP -> CO2 + ACP + 8-methyl-3-oxo-nonanoyl-ACP  (cytosol)
   Genes: 1580__SBML_DOTvSBML_DOT__peg_._1555 and 1580__SBML_DOTvSBML_DOT__peg_._1559

180. guanylate kinase (GMP:dATP) (rxn09562_c)
   H+ + dATP + GMP <-> GDP + dADP  (cytosol)
   Genes: 1580__SBML_DOTvSBML_DOT__peg_._1597

181. rxn03282 (rxn03282_c), EC 1.1.1.1
   NAD + 5beta-Cholestane-3alpha,7alpha,26-triol <-> NADH + H+ + 3alpha,7alpha-Dihydroxy-5beta-cholestan-26-al  (cytosol)
   Genes: 1580__SBML_DOTvSBML_DOT__peg_._1475 or 1580__SBML_DOTvSBML_DOT__peg_._1651 or 1580__SBML_DOTvSBML_DOT__peg_._2385 or 1580__SBML_DOTvSBML_DOT__peg_._2542 or 1580__SBML_DOTvSBML_DOT__peg_._2580

182. Isomaltose 6-alpha-D-glucanohydrolase (rxn01259_c), EC 3.2.1.10
   H2O + Brachiose -> 2 D-Glucose  (cytosol)
   Genes: 1580__SBML_DOTvSBML_DOT__peg_._207

183. RNA transcription (rxn13784_c)
   -> RNA transcription  (cytosol)
   Genes: 1580__SBML_DOTvSBML_DOT__peg_._1278 and 1580__SBML_DOTvSBML_DOT__peg_._1333 and 1580__SBML_DOTvSBML_DOT__peg_._1579 and 1580__SBML_DOTvSBML_DOT__peg_._2666 and 1580__SBML_DOTvSBML_DOT__peg_._36 and 1580__SBML_DOTvSBML_DOT__peg_._37 and 1580__SBML_DOTvSBML_DOT__peg_._742 and 1580__SBML_DOTvSBML_DOT__peg_._743 and 1580__SBML_DOTvSBML_DOT__peg_._777

184. N-Methylhexanamide amidohydrolase (rxn02584_c), EC 3.5.1.39
   H2O + N-Methylhexanamide <-> Methanamine + Hexanoate  (cytosol)
   Genes: 1580__SBML_DOTvSBML_DOT__peg_._1787

185. alpha-D-Hexose 1-phosphate 1,6-phosphomutase (rxn02379_c), EC 5.4.2.2
   alpha-D-Hexose 1-phosphate <-> alpha-D-Hexose 6-phosphate  (cytosol)
   Genes: 1580__SBML_DOTvSBML_DOT__peg_._1081 or 1580__SBML_DOTvSBML_DOT__peg_._512

186. aldehyde dehydrogenase (aminoacetaldehyde, NAD) (rxn05735_c)
   H2O + NAD + Aminoacetaldehyde -> NADH + Glycine + 2 H+  (cytosol)
   Genes: 1580__SBML_DOTvSBML_DOT__peg_._2566

187. aminopeptidase (rxn12643_c), EC 3.4.13.18
   H2O + Ala-Leu -> L-Alanine + L-Leucine  (cytosol)
   Genes: (1580__SBML_DOTvSBML_DOT__peg_._428 or 1580__SBML_DOTvSBML_DOT__peg_._518) or 1580__SBML_DOTvSBML_DOT__peg_._1611

188. isotetradecanoyl-lipoteichoic acid synthesis (n=24), linked, unsubstituted (rxn10294_c), EC 2.7.8.12
   24 CDPglycerol + Diglucosyl-1,2 diisotetradecanoylglycerol <-> 24 CMP + 24 H+ + Isotetradecanoyllipoteichoic acid (n=24), linked, unsubstituted  (cytosol)
   Genes: 1580__SBML_DOTvSBML_DOT__peg_._1318 or 1580__SBML_DOTvSBML_DOT__peg_._2245

189. isotetradecanoyl-lipoteichoic acid synthesis (n=24), unlinked, D-alanine substituted (rxn10321_c)
   24 ATP + 24 D-Alanine + Isotetradecanoyllipoteichoic acid (n=24), linked, unsubstituted -> 24 PPi + 24 AMP + 48 H+ + Isotetradecanoyllipoteichoic acid (n=24), linked, D-alanine substituted  (cytosol)
   Genes: 1580__SBML_DOTvSBML_DOT__peg_._1293

190. isotetradecanoyl-lipoteichoic acid synthesis (n=24), linked, glucose substituted (rxn10303_c), EC 2.4.1.52
   24 UDP-glucose + Isotetradecanoyllipoteichoic acid (n=24), linked, unsubstituted <-> 24 UDP + Isotetradecanoyllipoteichoic acid (n=24), linked, glucose substituted  (cytosol)
   Genes: 1580__SBML_DOTvSBML_DOT__peg_._1133 or 1580__SBML_DOTvSBML_DOT__peg_._1138 or 1580__SBML_DOTvSBML_DOT__peg_._1139 or 1580__SBML_DOTvSBML_DOT__peg_._1140

191. 3',5'-Cyclic-nucleotide 5'-nucleotidohydrolase (rxn02334_c), EC 3.1.4.17
   H2O + 3',5'-Cyclic nucleotide <-> Nucleoside 5'-phosphate  (cytosol)
   Genes: 1580__SBML_DOTvSBML_DOT__peg_._345

192. Secondary_alcohol:NAD+ oxidoreductase (rxn05872_c), EC 1.1.1.1
   NAD + Secondary alcohol <-> NADH + H+ + Ketone  (cytosol)
   Genes: 1580__SBML_DOTvSBML_DOT__peg_._1475 or 1580__SBML_DOTvSBML_DOT__peg_._1651 or 1580__SBML_DOTvSBML_DOT__peg_._2385 or 1580__SBML_DOTvSBML_DOT__peg_._2542 or 1580__SBML_DOTvSBML_DOT__peg_._2580

193. FACOAL170(anteiso) (rxn05251_c), EC 6.2.1.3
   ATP + CoA + fa12 -> PPi + AMP + fa12coa  (cytosol)
   Genes: 1580__SBML_DOTvSBML_DOT__peg_._254

194. Protein biosynthesis (rxn13782_c)
   -> Protein biosynthesis  (cytosol)
   Genes: (1580__SBML_DOTvSBML_DOT__peg_._112 or 1580__SBML_DOTvSBML_DOT__peg_._2028) and (1580__SBML_DOTvSBML_DOT__peg_._1629 or 1580__SBML_DOTvSBML_DOT__peg_._2022) and (1580__SBML_DOTvSBML_DOT__peg_._2167 or 1580__SBML_DOTvSBML_DOT__peg_._2168) and (1580__SBML_DOTvSBML_DOT__peg_._2262 or 1580__SBML_DOTvSBML_DOT__peg_._764) and 1580__SBML_DOTvSBML_DOT__peg_._104 and 1580__SBML_DOTvSBML_DOT__peg_._1106 and 1580__SBML_DOTvSBML_DOT__peg_._1168 and 1580__SBML_DOTvSBML_DOT__peg_._12 and 1580__SBML_DOTvSBML_DOT__peg_._1221 and 1580__SBML_DOTvSBML_DOT__peg_._1222 and 1580__SBML_DOTvSBML_DOT__peg_._1266 and 1580__SBML_DOTvSBML_DOT__peg_._1311 and 1580__SBML_DOTvSBML_DOT__peg_._1312 and 1580__SBML_DOTvSBML_DOT__peg_._1321 and 1580__SBML_DOTvSBML_DOT__peg_._1330 and 1580__SBML_DOTvSBML_DOT__peg_._1331 and 1580__SBML_DOTvSBML_DOT__peg_._14 and 1580__SBML_DOTvSBML_DOT__peg_._1563 and 1580__SBML_DOTvSBML_DOT__peg_._1567 and 1580__SBML_DOTvSBML_DOT__peg_._1585 and 1580__SBML_DOTvSBML_DOT__peg_._1592 and 1580__SBML_DOTvSBML_DOT__peg_._1612 and 1580__SBML_DOTvSBML_DOT__peg_._1614 and 1580__SBML_DOTvSBML_DOT__peg_._1639 and 1580__SBML_DOTvSBML_DOT__peg_._1640 and 1580__SBML_DOTvSBML_DOT__peg_._1655 and 1580__SBML_DOTvSBML_DOT__peg_._1666 and 1580__SBML_DOTvSBML_DOT__peg_._1667 and 1580__SBML_DOTvSBML_DOT__peg_._1669 and 1580__SBML_DOTvSBML_DOT__peg_._1699 and 1580__SBML_DOTvSBML_DOT__peg_._1770 and 1580__SBML_DOTvSBML_DOT__peg_._1802 and 1580__SBML_DOTvSBML_DOT__peg_._1808 and 1580__SBML_DOTvSBML_DOT__peg_._2017 and 1580__SBML_DOTvSBML_DOT__peg_._2018 and 1580__SBML_DOTvSBML_DOT__peg_._2027 and 1580__SBML_DOTvSBML_DOT__peg_._2079 and 1580__SBML_DOTvSBML_DOT__peg_._2118 and 1580__SBML_DOTvSBML_DOT__peg_._2175 and 1580__SBML_DOTvSBML_DOT__peg_._2197 and 1580__SBML_DOTvSBML_DOT__peg_._25 and 1580__SBML_DOTvSBML_DOT__peg_._2667 and 1580__SBML_DOTvSBML_DOT__peg_._417 and 1580__SBML_DOTvSBML_DOT__peg_._738 and 1580__SBML_DOTvSBML_DOT__peg_._745 and 1580__SBML_DOTvSBML_DOT__peg_._746 and 1580__SBML_DOTvSBML_DOT__peg_._750 and 1580__SBML_DOTvSBML_DOT__peg_._751 and 1580__SBML_DOTvSBML_DOT__peg_._752 and 1580__SBML_DOTvSBML_DOT__peg_._753 and 1580__SBML_DOTvSBML_DOT__peg_._754 and 1580__SBML_DOTvSBML_DOT__peg_._755 and 1580__SBML_DOTvSBML_DOT__peg_._756 and 1580__SBML_DOTvSBML_DOT__peg_._757 and 1580__SBML_DOTvSBML_DOT__peg_._758 and 1580__SBML_DOTvSBML_DOT__peg_._759 and 1580__SBML_DOTvSBML_DOT__peg_._760 and 1580__SBML_DOTvSBML_DOT__peg_._761 and 1580__SBML_DOTvSBML_DOT__peg_._762 and 1580__SBML_DOTvSBML_DOT__peg_._763 and 1580__SBML_DOTvSBML_DOT__peg_._765 and 1580__SBML_DOTvSBML_DOT__peg_._766 and 1580__SBML_DOTvSBML_DOT__peg_._767 and 1580__SBML_DOTvSBML_DOT__peg_._768 and 1580__SBML_DOTvSBML_DOT__peg_._769 and 1580__SBML_DOTvSBML_DOT__peg_._770 and 1580__SBML_DOTvSBML_DOT__peg_._774 and 1580__SBML_DOTvSBML_DOT__peg_._775 and 1580__SBML_DOTvSBML_DOT__peg_._776 and 1580__SBML_DOTvSBML_DOT__peg_._778 and 1580__SBML_DOTvSBML_DOT__peg_._783 and 1580__SBML_DOTvSBML_DOT__peg_._784 and 1580__SBML_DOTvSBML_DOT__peg_._824 and 1580__SBML_DOTvSBML_DOT__peg_._825 and 1580__SBML_DOTvSBML_DOT__peg_._826

195. aldehyde dehydrogenase (glyoxylate, NAD) (rxn05734_c)
   H2O + NAD + Glyoxalate <-> NADH + 2 H+ + Oxalate  (cytosol)
   Genes: 1580__SBML_DOTvSBML_DOT__peg_._2566

196. rxn06752 (rxn06752_c), EC 3.2.1.18
   H2O + GM2 <-> Neu5Ac + GA2  (cytosol)
   Genes: 1580__SBML_DOTvSBML_DOT__peg_._473

197. rxn06394 (rxn06394_c), EC 3.2.1.18
   Neu5Ac + LacCer <-> H2O + GM3  (cytosol)
   Genes: 1580__SBML_DOTvSBML_DOT__peg_._473

198. rxn03467 (rxn03467_c), EC 3.2.1.18
   H2O + GT1b <-> Neu5Ac + GD1b  (cytosol)
   Genes: 1580__SBML_DOTvSBML_DOT__peg_._473

199. rxn06760 (rxn06760_c), EC 3.2.1.18
   Neu5Ac + GM1 <-> H2O + GD1a  (cytosol)
   Genes: 1580__SBML_DOTvSBML_DOT__peg_._473

200. rxn03185 (rxn03185_c), EC 2.4.99.8
   CMP-N-acetylneuraminate + GD1a <-> CMP + H+ + GT1b  (cytosol)
   Genes: 1580__SBML_DOTvSBML_DOT__peg_._1604